Butirosin and neomycin biosynthesis in Rhodobacter sphaeroides (strain KD131 / KCTC 12085)
Subsystem of Path2Models BMID000000140244, a genome-scale metabolic model of Rhodobacter sphaeroides (strain KD131 / KCTC 12085). It holds 3 reactions and 5 genes.
The model assigns no subsystems; reactions are grouped by the KEGG pathway of their KEGG reaction, so a group may be only a fragment of its pathway. Arrows are two-way because the pipeline did not curate directions.

1. ATP:D-glucose 6-phosphotransferase, EC 2.7.1.1, 2.7.1.2
   H(+) + beta-D-glucose 6-phosphate(2-) + ADP <=> ATP + D-glucopyranose  (intracellular)
   Genes: RSKD131_1191

2. FMNH2:NADP+ oxidoreductase, EC 1.5.1.-, 1.5.1.29, 1.5.1.38, 1.5.1.39
   2 H(+) + flavin mononucleotide + NADPH <=> FMNH2 + NADP(+)  (intracellular)
   Genes: MetaCyc_GH1P_3294_MONOMER or MetaCyc_GH1P_1064_MONOMER

3. FMNH2:NAD+ oxidoreductase, EC 1.5.1.-, 1.5.1.29, 1.5.1.39, 1.5.1.41, 1.5.1.42
   2 H(+) + NADH(2-) + flavin mononucleotide <=> FMNH2 + NAD(+)  (intracellular)
   Genes: MetaCyc_GH1P_3971_MONOMER or MetaCyc_GH1P_1175_MONOMER